Cofactor and Prosthetic Group Biosynthesis in an organism or community that the file does not name
Subsystem of SRR9275330.asm1 (Gibbons-Lab/2021_microbiome_course_data), a genome-scale metabolic model of an organism or community that the file does not name. It holds 104 reactions and 71 genes.
The model file names no subsystems; reactions are grouped by the subsystem or pathway that their identifiers have in BiGG, VMH, KEGG or MetaCyc, so a group may be only a fragment of its pathway.

reaction | equation | compartment | EC | gene rule | PMID
ADCS: 4-amino-4-deoxychorismate synthase | Chorismate + L-Glutamine => 4-amino-4-deoxychorismate + L-Glutamate | cytosol | 2.6.1.85 | k141_12_15 or k141_60_34 or (k141_12_15 and k141_60_34) | -
ADCL: 4-aminobenzoate synthase | 4-amino-4-deoxychorismate => 4-Aminobenzoate + H+ + Pyruvate | cytosol | 4.1.3.38 | k141_12_15 | -
DHPS2: Dihydropteroate synthase | 4-Aminobenzoate + 6-hydroxymethyl-dihydropterin pyrophosphate => Dihydropteroate + Diphosphate | cytosol | 2.5.1.15 | k141_39_38 | -
DHFS: Dihydrofolate synthase | ATP + Dihydropteroate + L-Glutamate => ADP + 7,8-Dihydrofolate + H+ + Phosphate | cytosol | 6.3.2.12, 6.3.2.17 | k141_6_150 | -
DHFR: Dihydrofolate reductase | 7,8-Dihydrofolate + H+ + Nicotinamide adenine dinucleotide phosphate - reduced <=> Nicotinamide adenine dinucleotide phosphate + 5,6,7,8-Tetrahydrofolate | cytosol | 1.5.1.3 | k141_39_17 or k141_39_18 or k141_39_38 | -
DXPS: 1-deoxy-D-xylulose 5-phosphate synthase | Glyceraldehyde 3-phosphate + H+ + Pyruvate => CO2 + 1-deoxy-D-xylulose 5-phosphate | cytosol | 2.2.1.7 | k141_62_15 | -
DXPRIi: 1-deoxy-D-xylulose reductoisomerase | 1-deoxy-D-xylulose 5-phosphate + H+ + Nicotinamide adenine dinucleotide phosphate - reduced => 2-C-methyl-D-erythritol 4-phosphate + Nicotinamide adenine dinucleotide phosphate | cytosol | 1.1.1.267 | k141_25_35 | -
MEPCT: 2-C-methyl-D-erythritol 4-phosphate cytidylyltransferase | 2-C-methyl-D-erythritol 4-phosphate + CTP + H+ => 4-(cytidine 5'-diphospho)-2-C-methyl-D-erythritol + Diphosphate | cytosol | 2.7.7.60 | k141_30_69 | -
CDPMEK: 4-(cytidine 5'-diphospho)-2-C-methyl-D-erythritol kinase | 4-(cytidine 5'-diphospho)-2-C-methyl-D-erythritol + ATP => 2-phospho-4-(cytidine 5'-diphospho)-2-C-methyl-D-erythritol + ADP + H+ | cytosol | 2.7.1.148 | k141_33_41 | -
MECDPS: 2-C-methyl-D-erythritol 2,4-cyclodiphosphate synthase | 2-phospho-4-(cytidine 5'-diphospho)-2-C-methyl-D-erythritol => 2-C-methyl-D-erythritol 2,4-cyclodiphosphate + CMP | cytosol | 4.6.1.12 | k141_62_148 | -
MECDPDH2: 2C-methyl-D-erythritol 2,4 cyclodiphosphate dehydratase | 2-C-methyl-D-erythritol 2,4-cyclodiphosphate + Nicotinamide adenine dinucleotide - reduced => 1-hydroxy-2-methyl-2-(E)-butenyl 4-diphosphate + H2O + Nicotinamide adenine dinucleotide | cytosol | - | k141_25_34 | -
DMPPS: 1-hydroxy-2-methyl-2-(E)-butenyl 4-diphosphate reductase (dmpp) | 1-hydroxy-2-methyl-2-(E)-butenyl 4-diphosphate + H+ + Nicotinamide adenine dinucleotide - reduced => Dimethylallyl diphosphate + H2O + Nicotinamide adenine dinucleotide | cytosol | 1.17.1.2 | k141_62_153 or k141_6_142 | -
DMATT: Dimethylallyltranstransferase | Dimethylallyl diphosphate + Isopentenyl diphosphate => Geranyl diphosphate + Diphosphate | cytosol | 2.5.1.1 | k141_6_77 | -
GRTT: Geranyltranstransferase | Geranyl diphosphate + Isopentenyl diphosphate => Farnesyl diphosphate + Diphosphate | cytosol | 2.5.1.10 | k141_25_31 or k141_6_77 | -
OCTDPS: Octaprenyl pyrophosphate synthase | Farnesyl diphosphate + 5 Isopentenyl diphosphate => All-trans-Octaprenyl diphosphate + 5 Diphosphate | cytosol | 2.5.1.90 | k141_6_77 | -
DHNAOT: 1,4-dihydroxy-2-naphthoate octaprenyltransferase | 1,4-Dihydroxy-2-naphthoate + All-trans-Octaprenyl diphosphate => 2-Demethylmenaquinone 8 + CO2 + H+ + Diphosphate | cytosol | - | k141_39_6 | -
DHNAOT4: 1,4-dihydroxy-2-naphthoate octaprenyltransferase | 1,4-Dihydroxy-2-naphthoate + H+ + All-trans-Octaprenyl diphosphate => 2-Demethylmenaquinol 8 + CO2 + Diphosphate | cytosol | 2.5.1.74 | k141_39_6 | -
HBZOPT: Hydroxybenzoate octaprenyltransferase | 4-Hydroxybenzoate + All-trans-Octaprenyl diphosphate => 3-Octaprenyl-4-hydroxybenzoate + Diphosphate | cytosol | 2.5.1.39 | - | -
OPHBDC: Octaprenyl-hydroxybenzoate decarboxylase | 3-Octaprenyl-4-hydroxybenzoate + H+ => 2-Octaprenylphenol + CO2 | cytosol | 4.1.1.98 | - | -
OPHHX: 2-Octaprenylphenol hydroxylase | 2-Octaprenylphenol + 0.5 O2 => 2-Octaprenyl-6-hydroxyphenol | cytosol | - | k141_24_112 | -
UDCPDPS: Undecaprenyl diphosphate synthase | Farnesyl diphosphate + 8 Isopentenyl diphosphate + H+ => 8 Diphosphate + Undecaprenyl diphosphate | cytosol | 2.5.1.31 | k141_25_31 | -
IPDPS: 1-hydroxy-2-methyl-2-(E)-butenyl 4-diphosphate reductase (ipdp) | 1-hydroxy-2-methyl-2-(E)-butenyl 4-diphosphate + H+ + Nicotinamide adenine dinucleotide - reduced => H2O + Isopentenyl diphosphate + Nicotinamide adenine dinucleotide | cytosol | 1.17.1.2 | k141_62_153 or k141_6_142 | -
THZPSN: Thiazole phosphate synthesis | ATP + L-Cysteine + 1-deoxy-D-xylulose 5-phosphate + L-Tyrosine => 4-Hydroxy-benzyl alcohol + 4-Methyl-5-(2-phosphoethyl)-thiazole + L-Alanine + AMP + CO2 + H2O + H+ + Diphosphate | cytosol | - | k141_62_91 or k141_62_92 or k141_6_125 or (k141_62_91 and k141_62_92) or (k141_62_91 and k141_6_125) or (k141_62_92 and k141_6_125) or (k141_62_91 and k141_62_92 and k141_6_125) | -
TMPPP: Thiamine-phosphate diphosphorylase | 2-Methyl-4-amino-5-hydroxymethylpyrimidine diphosphate + 4-Methyl-5-(2-phosphoethyl)-thiazole + H+ => Diphosphate + Thiamin monophosphate | cytosol | 2.5.1.3 | k141_25_17 or k141_25_19 | -
TMPK: Thiamine-phosphate kinase | ATP + Thiamin monophosphate => ADP + Thiamine diphosphate | cytosol | 2.7.4.16 | - | -
TDP: Thiamin pyrophosphatase | H2O + Thiamine diphosphate => H+ + Phosphate + Thiamin monophosphate | cytosol | 3.6.1.-, 3.6.1.15 | k141_30_26 | -
ALATA_L2: Alanine transaminase | L-Alanine + Pyridoxal 5'-phosphate => Pyridoxamine 5'-phosphate + Pyruvate | cytosol | - | k141_62_113 | -
HYPOE: Hypothetical enyme | H2O + Pyridoxamine 5'-phosphate => Phosphate + Pyridoxamine | cytosol | 3.1.3.74 | - | -
PYDAMK: Pyridoxamine kinase | ATP + Pyridoxamine => ADP + H+ + Pyridoxamine 5'-phosphate | cytosol | 2.7.1.35 | k141_58_32 | -
GLUTRS: Glutamyl-tRNA synthetase | ATP + L-Glutamate + TRNA (Glu) => AMP + L-Glutamyl-tRNA(Glu) + Diphosphate | cytosol | 6.1.1.17, 6.1.1.24 | k141_24_80 | -
GLUTRR: Glutamyl-tRNA reductase | L-Glutamyl-tRNA(Glu) + H+ + Nicotinamide adenine dinucleotide phosphate - reduced => L-Glutamate 1-semialdehyde + Nicotinamide adenine dinucleotide phosphate + TRNA (Glu) | cytosol | 1.2.1.70 | - | -
G1SAT: Glutamate-1-semialdehyde aminotransferase | L-Glutamate 1-semialdehyde <=> 5-Amino-4-oxopentanoate | cytosol | 5.4.3.8 | k141_34_3 | -
PPBNGS: Porphobilinogen synthase | 2 5-Amino-4-oxopentanoate => 2 H2O + H+ + Porphobilinogen | cytosol | 4.2.1.24 | - | -
HMBS: Hydroxymethylbilane synthase | H2O + 4 Porphobilinogen => Hydroxymethylbilane + 4 Ammonium | cytosol | 2.5.1.61, 4.3.1.8 | - | -
UPP3S: Uroporphyrinogen-III synthase | Hydroxymethylbilane => H2O + Uroporphyrinogen III | cytosol | 4.2.1.75 | - | -
UPPDC1: Uroporphyrinogen decarboxylase (uroporphyrinogen III) | 4 H+ + Uroporphyrinogen III => 4 CO2 + Coproporphyrinogen III | cytosol | 4.1.1.37 | - | -
CPPPGO: Coproporphyrinogen oxidase (O2 required) | Coproporphyrinogen III + 2 H+ + O2 => 2 CO2 + 2 H2O + Protoporphyrinogen IX | cytosol | 1.3.3.3 | k141_58_128 | -
PPPGO: Protoporphyrinogen oxidase (aerobic) | 1.5 O2 + Protoporphyrinogen IX => 3 H2O + Protoporphyrin | cytosol | 1.3.3.4 | - | -
FCLT: Ferrochelatase | Fe2+ + Protoporphyrin => 2 H+ + Protoheme | cytosol | 4.99.1.1 | - | -
CPPPGO2: Oxygen Independent coproporphyrinogen-III oxidase | 2 S-Adenosyl-L-methionine + Coproporphyrinogen III => 2 CO2 + 2 5'-Deoxyadenosine + 2 L-Methionine + Protoporphyrinogen IX | cytosol | 1.3.98.3, 1.3.99.22 | k141_58_128 | -
5DOAN: 5'-deoxyadenosine nuclosidase | 5'-Deoxyadenosine + H2O => 5'-deoxyribose + Adenine | cytosol | - | k141_30_63 | -
PYDXS: Pyridoxal 5-phosphate synthase | Glyceraldehyde 3-phosphate + L-Glutamine + D-Ribulose 5-phosphate <=> L-Glutamate + 3 H2O + H+ + Phosphate + Pyridoxal 5'-phosphate | cytosol | 4.3.3.6 | k141_53_27 or (k141_53_27 and k141_53_28) | -
ALATA_D2: D-alanine transaminase | D-Alanine + Pyridoxal 5'-phosphate => Pyridoxamine 5'-phosphate + Pyruvate | cytosol | - | k141_62_113 | -
PYDXPP: Pyridoxal 5-phosphate phosphatase | H2O + Pyridoxal 5'-phosphate => Phosphate + Pyridoxal | cytosol | 3.1.3.74 | k141_58_147 | -
AMPMS2: 4-amino-2-methyl-5-phosphomethylpyrimidine synthetase | 5-amino-1-(5-phospho-D-ribosyl)imidazole + H2O + Nicotinamide adenine dinucleotide => 4-Amino-2-methyl-5-phosphomethylpyrimidine + 2 Formate + 3 H+ + Nicotinamide adenine dinucleotide - reduced | cytosol | - | k141_25_17 | -
PMPK: Phosphomethylpyrimidine kinase | 4-Amino-2-methyl-5-phosphomethylpyrimidine + ATP => 2-Methyl-4-amino-5-hydroxymethylpyrimidine diphosphate + ADP | cytosol | 2.7.4.7 | k141_25_19 or k141_58_32 | -
APRAUR: 5-amino-6-(5-phosphoribosylamino)uracil reductase | 5-Amino-6-(5'-phosphoribosylamino)uracil + H+ + Nicotinamide adenine dinucleotide phosphate - reduced => 5-Amino-6-(5'-phosphoribitylamino)uracil + Nicotinamide adenine dinucleotide phosphate | cytosol | 1.1.1.193 | k141_33_10 | -
PMDPHT: Pyrimidine phosphatase | 5-Amino-6-(5'-phosphoribitylamino)uracil + H2O => 4-(1-D-Ribitylamino)-5-aminouracil + Phosphate | cytosol | 3.1.3.-, 3.1.3.104 | - | -
RBFSa: Riboflavin synthase | 4-(1-D-Ribitylamino)-5-aminouracil + 3,4-dihydroxy-2-butanone 4-phosphate => 6,7-Dimethyl-8-(1-D-ribityl)lumazine + 2 H2O + Phosphate | cytosol | 2.5.1.78, 2.5.1.9 | - | -
RBFSb: Riboflavin synthase | 2 6,7-Dimethyl-8-(1-D-ribityl)lumazine => 4-(1-D-Ribitylamino)-5-aminouracil + Riboflavin C17H20N4O6 | cytosol | 2.5.1.9 | - | -
RBFK: Riboflavin kinase | ATP + Riboflavin C17H20N4O6 => ADP + FMN C17H19N4O9P + H+ | cytosol | 2.7.1.26 | k141_36_105 | -
FMNAT: FMN adenylyltransferase | ATP + FMN C17H19N4O9P + H+ => Flavin adenine dinucleotide oxidized + Diphosphate | cytosol | 2.7.7.2 | k141_36_105 | -
FMNRx: FMN reductase | FMN C17H19N4O9P + H+ + Nicotinamide adenine dinucleotide - reduced => Reduced FMN + Nicotinamide adenine dinucleotide | cytosol | 1.5.1.-, 1.5.1.36, 1.5.1.39, 1.5.1.41, 1.5.1.42 | - | -
ASPO3: L-aspartate oxidase | L-Aspartate + Ubiquinone-8 => H+ + Iminoaspartate + Ubiquinol-8 | cytosol | - | k141_6_127 | -
QULNS: Quinolinate synthase | Dihydroxyacetone phosphate + Iminoaspartate => 2 H2O + Phosphate + Quinolinate | cytosol | 2.5.1.72 | k141_6_128 | -
NNDPR: Nicotinate-nucleotide diphosphorylase (carboxylating) | 2 H+ + 5-Phospho-alpha-D-ribose 1-diphosphate + Quinolinate => CO2 + Nicotinate D-ribonucleotide + Diphosphate | cytosol | 2.4.2.19 | k141_6_126 | -
ASPO4: L-aspartate oxidase | L-Aspartate + Menaquinone 8 => H+ + Iminoaspartate + Menaquinol 8 | cytosol | - | k141_6_127 | -
ASPO5: L-aspartate oxidase | L-Aspartate + Fumarate => H+ + Iminoaspartate + Succinate | cytosol | 1.5.99 | k141_6_127 | -
ASPO6: L-aspartate oxidase | L-Aspartate + O2 => Hydrogen peroxide + H+ + Iminoaspartate | cytosol | 1.4.3.16 | k141_6_127 | -
DB4PS: 3,4-Dihydroxy-2-butanone-4-phosphate synthase | D-Ribulose 5-phosphate => 3,4-dihydroxy-2-butanone 4-phosphate + Formate | cytosol | 4.1.99.12 | - | -
DXYLK: 1-Deoxy-D-xylulose kinase | ATP + 1-deoxy-D-xylulose => ADP + 1-deoxy-D-xylulose 5-phosphate + H+ | cytosol | 2.7.1 | k141_20_5 | -
E4PD: Erythrose 4-phosphate dehydrogenase | D-Erythrose 4-phosphate + H2O + Nicotinamide adenine dinucleotide <=> 4-Phospho-D-erythronate + 2 H+ + Nicotinamide adenine dinucleotide - reduced | cytosol | 1.2.1.72 | k141_6_140 | -
PERD: Erythronate 4-phosphate (4per) dehydrogenase | 4-Phospho-D-erythronate + Nicotinamide adenine dinucleotide <=> H+ + Nicotinamide adenine dinucleotide - reduced + 2-Oxo-3-hydroxy-4-phosphobutanoate | cytosol | 1.1.1.290 | k141_6_192 | -
FPRA: R01195 | Reduced ferredoxin + H+ + Nicotinamide adenine dinucleotide phosphate => Oxidized ferredoxin + Nicotinamide adenine dinucleotide phosphate - reduced | cytosol | - | k141_24_4 | -
GDPDPK: GDP diphosphokinase | ATP + GDP => AMP + H+ + Guanosine 3',5'-bis(diphosphate) | cytosol | 2.7.6.5 | k141_6_64 or k141_6_97 | -
PPGPPDP: Guanosine-3',5'-bis(diphosphate) 3'-diphosphatase | H2O + Guanosine 3',5'-bis(diphosphate) => GDP + Diphosphate | cytosol | 3.1.7.2 | k141_6_64 or k141_6_97 | -
GTHOr: Glutathione oxidoreductase | Oxidized glutathione + H+ + Nicotinamide adenine dinucleotide phosphate - reduced <=> 2 Reduced glutathione + Nicotinamide adenine dinucleotide phosphate | cytosol | 1.8.1.7 | k141_36_112 | -
GTHRDHpp: Glutathione hydralase (periplasmic) | Reduced glutathione + H2O => Cys Gly + L-Glutamate | periplasm | 3.4.19.13 | - | -
GTPCI: GTP cyclohydrolase I | GTP + H2O => 2-Amino-4-hydroxy-6-(erythro-1,2,3-trihydroxypropyl)dihydropteridine triphosphate + Formate + H+ | cytosol | 3.5.4.16 | k141_39_37 | -
DNTPPA: Dihydroneopterin triphosphate pyrophosphatase | 2-Amino-4-hydroxy-6-(erythro-1,2,3-trihydroxypropyl)dihydropteridine triphosphate + H2O => Dihydroneopterin monophosphate + H+ + Diphosphate | cytosol | 3.6.1.67 | k141_12_32 or k141_30_158 or k141_33_16 or k141_53_18 | -
DNMPPA: Dihydroneopterin monophosphate dephosphorylase | Dihydroneopterin monophosphate + H2O => Dihydroneopterin + Phosphate | cytosol | 3.6.1.- | k141_30_158 or k141_33_16 or k141_53_18 | -
DHNPA2r: Dihydroneopterin aldolase reversible | Dihydroneopterin <=> 6-hydroxymethyl dihydropterin + Glycolaldehyde | cytosol | 4.1.2.25 | k141_39_39 | -
HPPK2: 6-hydroxymethyl-dihydropterin pyrophosphokinase | 6-hydroxymethyl dihydropterin + ATP => 6-hydroxymethyl-dihydropterin pyrophosphate + AMP + H+ | cytosol | 2.7.6.3 | k141_39_38 | -
GTPDPK: GTP diphosphokinase | ATP + GTP => AMP + Guanosine 3'-diphosphate 5'-triphosphate + H+ | cytosol | 2.7.6.5 | k141_6_64 or k141_6_97 | -
GDPTPDP: Guanosine 3'-diphosphate 5'-triphosphate 3'-diphosphatase | Guanosine 3'-diphosphate 5'-triphosphate + H2O => GTP + Diphosphate | cytosol | 3.1.7.2 | k141_6_64 | -
GTPDPDP: Guanosine-5'-triphosphate,3'-diphosphate diphosphatase | Guanosine 3'-diphosphate 5'-triphosphate + H2O => H+ + Phosphate + Guanosine 3',5'-bis(diphosphate) | cytosol | 3.6.1.11, 3.6.1.40 | k141_31_61 or k141_62_126 | -
HETZK: Hydroxyethylthiazole kinase | 4-Methyl-5-(2-hydroxyethyl)-thiazole + ATP => 4-Methyl-5-(2-phosphoethyl)-thiazole + ADP + H+ | cytosol | 2.7.1.50 | k141_25_16 | -
HMPK1: Hydroxymethylpyrimidine kinase (ATP) | 4-Amino-5-hydroxymethyl-2-methylpyrimidine + ATP => 4-Amino-2-methyl-5-phosphomethylpyrimidine + ADP + H+ | cytosol | 2.7.1.49 | k141_25_19 | -
ICHORS: Isochorismate synthase | Chorismate <=> Isochorismate | cytosol | 5.4.4.2 | - | -
LIPAMPL: Lipoyl-adenylate protein ligase | Lipoyl-AMP => AMP + Lipoate (protein bound) | cytosol | - | k141_17_22 | -
LTHRK: L threonine kinase | ATP + L-Threonine => ADP + H+ + L-Threonine O-3-phosphate | cytosol | 2.7.1.177 | k141_12_16 or k141_31_11 | -
NADDP: NAD diphosphatase | H2O + Nicotinamide adenine dinucleotide => AMP + 2 H+ + NMN | cytosol | 3.6.1.22, 3.6.1.9 | k141_17_17 or k141_25_77 | -
NMNAT: Nicotinamide-nucleotide adenylyltransferase | ATP + H+ + NMN => Nicotinamide adenine dinucleotide + Diphosphate | cytosol | 2.7.7.1, 2.7.7.18 | k141_62_116 | -
NADK: NAD kinase | ATP + Nicotinamide adenine dinucleotide => ADP + H+ + Nicotinamide adenine dinucleotide phosphate | cytosol | 2.7.1.23 | k141_62_104 | -
NADN: NAD nucleosidase | H2O + Nicotinamide adenine dinucleotide => ADPribose + H+ + Nicotinamide | cytosol | 3.2.2.5, 3.2.2.6, 3.5.1.- | - | -
NADS1: NAD synthase (nh3) | ATP + Deamino-NAD+ + Ammonium => AMP + H+ + Nicotinamide adenine dinucleotide + Diphosphate | cytosol | 6.3.1.5, 6.3.5.1 | k141_58_12 | -
NAMNPP: Nicotinic acid mononucleotide pyrophosphorylase | ATP + H2O + Nicotinate + 5-Phospho-alpha-D-ribose 1-diphosphate => ADP + Nicotinate D-ribonucleotide + Phosphate + Diphosphate | cytosol | 6.3.4.21 | k141_30_29 | -
PDBL_3 | Dihydroxyacetone phosphate + L-Glutamine + D-Ribulose 5-phosphate => L-Glutamate + 3 H2O + H+ + Phosphate + Pyridoxal 5'-phosphate | cytosol | - | k141_53_27 and k141_53_28 | -
PDBL_4 | Dihydroxyacetone phosphate + L-Glutamine + Alpha-D-Ribose 5-phosphate => L-Glutamate + 3 H2O + H+ + Phosphate + Pyridoxal 5'-phosphate | cytosol | - | k141_53_27 and k141_53_28 | -
PPCDC: Phosphopantothenoylcysteine decarboxylase | N-((R)-4-Phosphopantothenoyl)-L-cysteine + H+ => CO2 + Pantetheine 4'-phosphate | cytosol | 4.1.1.36 | - | -
PTPATi: Pantetheine-phosphate adenylyltransferase | ATP + H+ + Pantetheine 4'-phosphate => Dephospho-CoA + Diphosphate | cytosol | 2.7.7.3 | k141_30_34 | -
DPCOAK: Dephospho-CoA kinase | ATP + Dephospho-CoA => ADP + Coenzyme A + H+ | cytosol | 2.7.1.24 | k141_62_154 | -
SUCBZS: O-succinylbenzoate-CoA synthase | 2-Succinyl-6-hydroxy-2,4-cyclohexadiene-1-carboxylate => H2O + O-Succinylbenzoate | cytosol | 4.2.1.113 | - | -
SUCBZL: O-succinylbenzoate-CoA ligase | ATP + Coenzyme A + O-Succinylbenzoate => AMP + Diphosphate + O-Succinylbenzoyl-CoA | cytosol | 6.2.1.26 | k141_58_117 | -
NPHS: Naphthoate synthase | O-Succinylbenzoyl-CoA => Coenzyme A + 1,4-Dihydroxy-2-naphthoate | cytosol | 4.1.3.36 | - | -
TYRL: Tyrosine lyase | S-Adenosyl-L-methionine + Nicotinamide adenine dinucleotide phosphate - reduced + L-Tyrosine => P-Cresol + 5'-Deoxyadenosine + Dehydroglycine + H+ + L-Methionine + Nicotinamide adenine dinucleotide phosphate | cytosol | 4.1.99.19 | k141_62_91 | -
MOHMT: 3-methyl-2-oxobutanoate hydroxymethyltransferase | 3-Methyl-2-oxobutanoate + H2O + 5,10-Methylenetetrahydrofolate => 2-Dehydropantoate + 5,6,7,8-Tetrahydrofolate | cytosol | 2.1.2.11 | - | -
DPR: 2-dehydropantoate 2-reductase | 2-Dehydropantoate + H+ + Nicotinamide adenine dinucleotide phosphate - reduced => Nicotinamide adenine dinucleotide phosphate + (R)-Pantoate | cytosol | 1.1.1.169 | k141_24_22 or k141_24_23 | -
PANTS: Pantothenate synthase | Beta-Alanine + ATP + (R)-Pantoate => AMP + H+ + (R)-Pantothenate + Diphosphate | cytosol | 6.3.2.1 | k141_43_72 | -
PNTK: Pantothenate kinase | ATP + (R)-Pantothenate => D-4'-Phosphopantothenate + ADP + H+ | cytosol | 2.7.1.33 | k141_53_9 | -
4HTHRK: 4-Hydroxy-L-threonine kinase | 4-Hydroxy-L-threonine + ATP => ADP + H+ + O-Phospho-4-hydroxy-L-threonine | cytosol | 2.7.1 | - | -
4HTHRS: 4-Hydroxy-L-threonine synthase | H2O + O-Phospho-4-hydroxy-L-threonine => 4-Hydroxy-L-threonine + Phosphate | cytosol | 4.2.3.1 | k141_62_112 | -
PDXPP: Pyridoxine 5-phosphate phosphatase | H2O + Pyridoxine 5'-phosphate => Phosphate + Pyridoxine | cytosol | 3.1.3.74 | k141_58_147 | -
PYDXNK: Pyridoxine kinase | ATP + Pyridoxine => ADP + H+ + Pyridoxine 5'-phosphate | cytosol | 2.7.1.35 | k141_58_32 | -